EMBL GEMs Mycobacterium rhodesiae JS60: Valine, leucine, and isoleucine metabolism
Organism: Mycobacterium rhodesiae JS60
17 reactions and 20 genes.
The model file names no subsystems; reactions are grouped by the subsystem or pathway that their identifiers have in BiGG, VMH, KEGG or MetaCyc, so a group may be only a fragment of its pathway.

1. 3-hydroxyisobutyryl-CoA hydrolase, EC 3.1.2.4
   H2O + (S)-3-Hydroxyisobutyryl-CoA → CoA + H+ + 3-Hydroxy-2-methylpropanoate  (cytosol)

2. 3-hydroxyisobutyrate dehydrogenase, EC 1.1.1.35
   NAD+ + 3-Hydroxy-2-methylpropanoate → H+ + NADH + (S)-Methylmalonate semialdehyde  (cytosol)
   Genes: WP_005143926.1 or WP_005145592.1

3. Acetolactate synthase, EC 2.2.1.6
   H+ + 2 Pyruvate → (S)-2-Acetolactate + CO2  (cytosol)
   Genes: WP_005140878.1 or WP_005148352.1 or (WP_005139032.1 and WP_005141722.1) or (WP_005141446.1 and WP_005141722.1) or (WP_005141720.1 and WP_005141722.1)

4. Acyl CoA dehydrogenase  isobutyryl CoA, EC 1.3.99.2
   O2 + 2 Isobutyryl-CoA → 2 H2O + 2 2-Methylprop-2-enoyl-CoA  (cytosol)
   Genes: WP_005145311.1 or WP_081478996.1

5. Dihydroxy-acid dehydratase (2,3-dihydroxy-3-methylbutanoate), EC 4.2.1.9
   (R)-2,3-Dihydroxy-3-methylbutanoate → 3-Methyl-2-oxobutanoate + H2O  (cytosol)
   Genes: WP_005142603.1 or WP_036424003.1

6. 2-isopropylmalate synthase, EC 2.3.3.13
   3-Methyl-2-oxobutanoate + Acetyl-CoA + H2O → 3-Carboxy-3-hydroxy-4-methylpentanoate + CoA + H+  (cytosol)
   Genes: WP_085975996.1

7. 2-isopropylmalate hydratase, EC 4.2.1.33
   2-Isopropylmaleate + H2O ⇌ 3-Carboxy-3-hydroxy-4-methylpentanoate  (cytosol)
   Genes: WP_005141738.1 and WP_005141739.1

8. Valine transaminase, EC 2.6.1.6
   2-Oxoglutarate + L-Valine ⇌ 3-Methyl-2-oxobutanoate + L-Glutamate  (cytosol)
   Genes: WP_005143557.1 or WP_005144575.1

9. Isoleucine transaminase, EC 2.6.1.42
   2-Oxoglutarate + L-Isoleucine ⇌ (S)-3-Methyl-2-oxopentanoate + L-Glutamate  (cytosol)
   Genes: WP_005143557.1 or WP_005144575.1

10. Leucine transaminase, EC 2.6.1.67
   2-Oxoglutarate + L-Leucine ⇌ 4-Methyl-2-oxopentanoate + L-Glutamate  (cytosol)
   Genes: WP_005143557.1 or WP_005144575.1

11. 3-isopropylmalate dehydrogenase, EC 1.1.1.85
   3-Carboxy-2-hydroxy-4-methylpentanoate + NAD+ → 3-Carboxy-4-methyl-2-oxopentanoate + H+ + NADH  (cytosol)
   Genes: WP_085976032.1

12. 2-Oxo-4-methyl-3-carboxypentanoate decarboxylation, EC 1.1.1.85
   3-Carboxy-4-methyl-2-oxopentanoate + H+ → 4-Methyl-2-oxopentanoate + CO2  (cytosol)
   Genes: none (spontaneous)

13. 3-isopropylmalate dehydratase, EC 4.2.1.33
   3-Carboxy-2-hydroxy-4-methylpentanoate ⇌ 2-Isopropylmaleate + H2O  (cytosol)
   Genes: WP_005141738.1 and WP_005141739.1

14. L-threonine deaminase, EC 4.3.1.19
   L-Threonine → 2-Oxobutanoate + Ammonium  (cytosol)
   Genes: WP_036423697.1

15. 2-aceto-2-hydroxybutanoate synthase, EC 2.2.1.6
   2-Oxobutanoate + H+ + Pyruvate → (S)-2-Aceto-2-hydroxybutanoate + CO2  (cytosol)
   Genes: WP_005148352.1

16. Ketol-acid reductoisomerase (2-Acetolactate), EC 1.1.1.86
   (S)-2-Aceto-2-hydroxybutanoate + H+ + NADPH ⇌ (R)-2,3-Dihydroxy-3-methylpentanoate + NADP+  (cytosol)
   Genes: WP_036421019.1

17. Dihydroxy-acid dehydratase (2,3-dihydroxy-3-methylpentanoate), EC 4.2.1.9
   (R)-2,3-Dihydroxy-3-methylpentanoate → (S)-3-Methyl-2-oxopentanoate + H2O  (cytosol)
   Genes: WP_036424003.1

Genes: WP_005148352.1, WP_005140878.1, WP_005139032.1, WP_005141722.1, WP_005141446.1, WP_005141720.1, WP_005145311.1, WP_081478996.1, WP_005142603.1, WP_036424003.1, WP_005143926.1, WP_005145592.1, WP_005143557.1, WP_005144575.1, WP_085976032.1, WP_005141738.1, WP_005141739.1, WP_085975996.1, WP_036421019.1, WP_036423697.1